One subsystem of I49 (AGStecher/OMM12-Resource), a genome-scale metabolic model of Limosilactobacillus reuteri: 9 reactions and 4 genes.

reaction | equation | compartment | EC | gene rule | PMID
D-glucose-6-phosphate aldose-ketose-isomerase | D-glucose-6-phosphate <=> D-fructose-6-phosphate | cytosol | 5.3.1.9 | QQR15183_1 | -
L-glutamine:D-fructose-6-phosphate isomerase (deaminating) | L-Glutamine + D-fructose-6-phosphate <=> L-Glutamate + D-Glucosamine phosphate | cytosol | 2.6.1.16, 5.3.1.19 | QQR15193_1 | -
L-glutamine:D-fructose-6-phosphate isomerase (deaminating) | L-Glutamine + 6-O-phosphonato-beta-D-fructofuranose <=> L-Glutamate + D-Glucosamine phosphate | cytosol | 2.6.1.16, 5.3.1.19 | QQR15193_1 | -
D-Glucosamine 1-phosphate 1,6-phosphomutase | D-Glucosamine1-phosphate <=> D-Glucosamine phosphate | cytosol | 5.4.2.10 | QQR15194_1 | -
beta-D-Glucose 6-phosphate ketol-isomerase | beta-D-Glucose 6-phosphate <=> D-fructose-6-phosphate | cytosol | 5.3.1.9 | QQR15183_1 | -
alpha-D-Glucose 6-phosphate ketol-isomerase | D-glucose-6-phosphate <=> beta-D-Glucose 6-phosphate | cytosol | 5.3.1.9 | QQR15183_1 | -
Acetyl-CoA:D-glucosamine-1-phosphate N-acetyltransferase | Acetyl-CoA + D-Glucosamine1-phosphate => H+ + CoA + N-Acetyl-D-glucosamine1-phosphate | cytosol | 2.3.1.157 | QQR15383_1 | -
UTP:N-acetyl-alpha-D-glucosamine-1-phosphate uridylyltransferase | UTP + N-Acetyl-D-glucosamine1-phosphate <=> PPi + UDP-N-acetylglucosamine | cytosol | 2.7.7.23 | QQR15383_1 | -
alpha-D-Glucose 6-phosphate ketol-isomerase | 6-O-phosphonato-alpha-D-glucopyranose <=> 6-O-phosphonato-beta-D-fructofuranose | cytosol | 5.3.1.9 | QQR15183_1 | -

Subsystem: UDP-N-acetyl-D-glucosamine biosynthesis I